One subsystem of G61_carveme (liaochen1988/Deep_learning_metabolomics_Sergei), a genome-scale metabolic model of an organism or community that the file does not name: 21 reactions and 2 genes.
The model file names no subsystems; reactions are grouped by the subsystem or pathway that their identifiers have in BiGG, VMH, KEGG or MetaCyc, so a group may be only a fragment of its pathway.

- Gly asn L + H2O ⇌ L-Asparagine + Glycine in the cytosol. Aminopeptidase, no gene assigned.
- Gly asp L + H2O ⇌ L-Aspartate + Glycine in the cytosol. Aminopeptidase, no gene assigned.
- Ala L asp L + H2O ⇌ L-Alanine + L-Aspartate in the cytosol. Aminopeptidase, no gene assigned.
- H2O + H+ + Met L ala L C8H16N2O3S ⇌ L-Alanine + L-Methionine in the cytosol. Aminopeptidase, no gene assigned.
- Ala L glu L + H2O ⇌ L-Alanine + L-Glutamate in the cytosol. Aminopeptidase, no gene assigned.
- Gly glu L + H2O ⇌ L-Glutamate + Glycine in the cytosol. Aminopeptidase, no gene assigned.
- 2-Oxoglutarate + N6 Acetyl LL 2 6 diaminoheptanedioate + H+ ⇌ N Acetyl L 2 amino 6 oxopimelate + L-Glutamate in the cytosol. Acetyldiaminopimelate transaminase, no gene assigned.
- L-Aspartate + ATP + L-Citrulline → AMP + N(omega)-(L-Arginino)succinate + Diphosphate + H+ in the cytosol. Argininosuccinate synthase, reversible, no gene assigned.
- Gly pro L C7H12N2O3 + H2O → Glycine + H+ + L-Proline in the cytosol. Aminopeptidase, no gene assigned.
- 4-Phospho-L-aspartate + NADPH + H+ ⇌ L-Aspartate 4-semialdehyde + NADP+ + Phosphate in the cytosol. Aspartate-semialdehyde dehydrogenase, no gene assigned.
- 2-Dehydro-3-deoxy-D-arabino-heptonate 7-phosphate → 3-Dehydroquinate + Phosphate in the cytosol. 3-dehydroquinate synthase, no gene assigned.
- Glyceraldehyde 3-phosphate + L-Glutamine + Alpha-D-Ribose 5-phosphate → L-Glutamate + 3 H2O + H+ + Phosphate + Pyridoxal 5'-phosphate in the cytosol. Pyridoxal-5-phosphate synthase, encoded by GCOGNHGI_00510 and GCOGNHGI_00511.
- Phosphoenolpyruvate + Shikimate 5-phosphate ⇌ 5-O-(1-Carboxyvinyl)-3-phosphoshikimate + Phosphate in the cytosol. 3-phosphoshikimate 1-carboxyvinyltransferase, no gene assigned.
- 5-O-(1-Carboxyvinyl)-3-phosphoshikimate → Chorismate + Phosphate in the cytosol. Chorismate synthase, no gene assigned.
- Isovaleryl-CoA + Phosphate → CoA + Isovaleryl phosphate in the cytosol. Isovaleryl coa phosphotransacetylation, no gene assigned.
- ADP + Isovaleryl phosphate → 3 methylbutanoic acid + ATP in the cytosol. Isovaleryl p acyl kinase, no gene assigned.
- Isobutyryl-CoA + Phosphate → CoA + Isobutyryl phosphate in the cytosol. Isobutyryl phosphotransacetylase, no gene assigned.
- ADP + Isobutyryl phosphate → 2 methylpropanoic acid + ATP in the cytosol. Isobutyryl p acyl kinase, no gene assigned.
- 2 methylpropanoic acid [cytosol] + H+ [cytosol] ⇌ 2 methylpropanoic acid [extracellular space] + H+ [extracellular space]. 2 methylpropanoic acid transport H symport, no gene assigned.
- L-Homoserine + O-Phospho-L-serine → O-Phospho-L-homoserine + L-Serine in the cytosol. Phosphoserine:homoserine phosphotransferase, no gene assigned.
- Carbamoyl phosphate + Ornithine ⇌ L-Citrulline + H+ + Phosphate in the cytosol. Ornithine carbamoyltransferase, no gene assigned.

Genes: GCOGNHGI_00510, GCOGNHGI_00511

Subsystem: Amino Acid Metabolism